Glutathione metabolism in Streptococcus uberis
Subsystem of 1349.244 (emmamglass/Bacterial_Pathogens_GENRE_Database), a genome-scale metabolic model of Streptococcus uberis. It holds 5 reactions and 4 genes.
The model file names no subsystems; reactions are grouped by the subsystem or pathway that their identifiers have in BiGG, VMH, KEGG or MetaCyc, so a group may be only a fragment of its pathway.
Gene identifiers with a prefix, such as sub:SUB0719, appear to be sequence matches in KEGG and can belong to other species.

1. Glutathione Reductase (Nadph), EC 1.6.4.2, 1.8.1.7
   Oxidized glutathione + NADPH + H+ ⇌ NADP + 2 GSH  (cytosol)
   Genes: sub:SUB0719

2. S-adenosylmethioninamine:cadaverine 3-aminopropyltransferase, EC 2.5.1.16
   Cadaverine + S-Adenosylmethioninamine ⇌ Aminopropylcadaverine + H+ + 5-Methylthioadenosine  (cytosol)
   Genes: sub:SUB1320

3. Cytosol Aminopeptidase, EC 3.4.11.1, 3.4.11.2, 3.4.11.23
   R-S-Cysteinylglycine + H2O ⇌ R-S-Alanine + Glycine  (cytosol)
   Genes: sub:SUB0959

4. L-cysteinylglycine dipeptidase, EC 3.4.11.1, 3.4.11.2, 3.4.11.23
   Cys-Gly + H2O ⇌ Glycine + L-Cysteine  (cytosol)
   Genes: sub:SUB0959

5. Gamma-Glutamylcysteine Synthetase, EC 6.3.2.2
   L-Glutamate + L-Cysteine + ATP → gamma-Glutamylcysteine + ADP + Phosphate + H+  (cytosol)
   Genes: sub:SUB0146